Lactobacillus johnsonii strain An197 (Tjmoutinho/Lactobacillus): Fatty acid elongation
Organism: Lactobacillus johnsonii
6 reactions and 1 gene.
The model file names no subsystems; reactions are grouped by the subsystem or pathway that their identifiers have in BiGG, VMH, KEGG or MetaCyc, so a group may be only a fragment of its pathway.

- Acetyl-CoA + Hexanoyl-CoA <-> CoA + 3-Oxooctanoyl-CoA in the cytosol. Hexanoyl-CoA:acetyl-CoA C-acyltransferase (EC 2.3.1.16), encoded by 33959_._305_._peg_._156.
- Acetyl-CoA + Octanoyl-CoA <-> CoA + 3-Oxodecanoyl-CoA in the cytosol. Octanoyl-CoA:acetyl-CoA C-acyltransferase (EC 2.3.1.16), encoded by 33959_._305_._peg_._156.
- Acetyl-CoA + Myristoyl-CoA <-> CoA + 3-Oxopalmitoyl-CoA in the cytosol. myristoyl-CoA:acetylCoA C-myristoyltransferase (EC 2.3.1.155, 2.3.1.16), encoded by 33959_._305_._peg_._156.
- Acetyl-CoA + Decanoyl-CoA <-> CoA + 3-Oxododecanoyl-CoA in the cytosol. Decanoyl-CoA:acetyl-CoA C-acyltransferase (EC 2.3.1.16), encoded by 33959_._305_._peg_._156.
- Acetyl-CoA + Butyryl-CoA <-> CoA + 3-Oxohexanoyl-CoA in the cytosol. butanoyl-CoA:acetyl-CoA C-butanoyltransferase (EC 2.3.1.16, 2.3.1.9), encoded by 33959_._305_._peg_._156 or 33959_._305_._peg_._156.
- Acetyl-CoA + Lauroyl-CoA <-> CoA + 3-Oxotetradecanoyl-CoA in the cytosol. Lauroyl-CoA:acetyl-CoA C-acyltransferase (EC 2.3.1.16), encoded by 33959_._305_._peg_._156.